One subsystem of 1319815.3 (emmamglass/ProbioticsAndWomensHealth), a genome-scale metabolic model of Cetobacterium somerae ATCC BAA-474: 3 reactions and 8 genes.
The model file names no subsystems; reactions are grouped by the subsystem or pathway that their identifiers have in BiGG, VMH, KEGG or MetaCyc, so a group may be only a fragment of its pathway.
Gene identifiers with a prefix, such as pbv:AR543_04585, appear to be sequence matches in KEGG and can belong to other species.

1. Gamma-L-Glutamyl-Butirosin-B Gamma-Glutamyltransferase (Cyclizing), EC 2.3.2.-, 4.3.2.-, 4.3.2.6
   gamma-L-Glutamyl-butirosin B => Butirosin B + 5-Oxoproline  (cytosol)
   Genes: ag:BAE07071

2. FMN reductase, EC 1.5.1.-, 1.5.1.29, 1.5.1.38
   NADPH + FMN + H+ <=> NADP + FMNH2  (cytosol)
   Genes: pbv:AR543_04585 or ebm:SG0102_24590 or ful:C4N20_01635 or fpr:FP2_26480 or ag:BAE07058 or ter:Tery_3252

3. FMNH2:NAD+ oxidoreductase, EC 1.5.1.-, 1.5.1.29, 1.5.1.39
   NAD + FMNH2 <=> NADH + FMN + H+  (cytosol)
   Genes: ebm:SG0102_24590 or fpr:FP2_26480 or ag:BAE07058 or psil:PMA3_18105

Genes: pbv:AR543_04585, ebm:SG0102_24590, ful:C4N20_01635, fpr:FP2_26480, ag:BAE07058, ter:Tery_3252, psil:PMA3_18105, ag:BAE07071

Subsystem: Butirosin and neomycin biosynthesis